One subsystem of Lactobacillus pontis UMB0683 21837 8 53 1 (ModelSEED/AGORA2_models), a genome-scale metabolic model of Limosilactobacillus pontis: 9 reactions and 3 genes.
The model file names no subsystems; reactions are grouped by the subsystem or pathway that their identifiers have in BiGG, VMH, KEGG or MetaCyc, so a group may be only a fragment of its pathway.

1. 1,4-beta-D-Glucan glucohydrolase, EC 3.2.1.21
   cellobiose + H2O => 2 D-glucose  (cytoplasm)
   Genes: CK797_RS00450

2. beta-glucosidase (methyl-alpha-D-glucoside), EC 3.2.1.21
   H2O + alpha-Methyl-D-glucoside <=> D-glucose + methanol  (cytoplasm)
   Genes: CK797_RS00450

3. beta-glucosidase, EC 3.2.1.21
   H2O + beta-Methylglucoside <=> D-glucose + methanol  (cytoplasm)
   Genes: CK797_RS00450

4. Maltose phosphorylase, EC 2.4.1.8
   Maltose + phosphate <=> beta D-Glucose 1-phosphate + D-glucose  (cytoplasm)
   Genes: CK797_RS01800 and CK797_RS01800

5. alpha,alpha-Trehalose:orthophosphate beta-D-glucosyltransferase, EC 2.4.1.64
   phosphate + Trehalose <=> beta D-Glucose 1-phosphate + D-glucose  (cytoplasm)
   Genes: CK797_RS01800 and CK797_RS01800

6. Maltodextrin glucosidase (dextrin), EC 3.2.1.20
   Dextrin + 5 H2O => 6 D-glucose  (cytoplasm)
   Genes: CK797_RS07420

7. Isomaltose 6-alpha-D-glucanohydrolase, EC 3.2.1.10
   H2O + Isomaltose, Brachiose => 2 D-glucose  (cytoplasm)
   Genes: CK797_RS07420

8. Alpha-Glucosidase, EC 3.2.1.20
   H2O + Maltose => 2 D-glucose  (cytoplasm)
   Genes: CK797_RS07420

9. maltose-6-phosphate hydrolase, EC 3.2.1.122
   H2O + Maltose 6-phosphate => D-Glucose 6-phosphate + D-glucose  (cytoplasm)

Subsystem: Starch and sucrose metabolism